One subsystem of Agrobacterium tumefaciens str. C58 SEED model (ModelSEED/ProjectNotebooks), a genome-scale metabolic model of Agrobacterium fabrum str. C58: 5 reactions and 2 genes.

1. D-Glycerate:NADP+ 2-oxidoreductase, EC 1.1.1.26
   NAD + Glycerate <-> NADH + H+ + Hydroxypyruvate  (cytosol)
   Genes: peg.529

2. D-Glycerate:NADP+ 2-oxidoreductase, EC 1.1.1.79
   NADP + Glycerate <-> NADPH + H+ + Hydroxypyruvate  (cytosol)
   Genes: peg.529

3. 2-Phosphoglycolate phosphohydrolase, EC 3.1.3.18
   H2O + 2-Phosphoglycolate -> Phosphate + H+ + Glycolate  (cytosol)
   Genes: peg.1154

4. Glycolate:NAD+ oxidoreductase, EC 1.1.1.26
   NAD + Glycolate <-> NADH + Glyoxalate + H+  (cytosol)
   Genes: peg.529

5. Glycolate:NADP+ oxidoreductase, EC 1.1.1.79
   NADP + Glycolate <-> NADPH + Glyoxalate + H+  (cytosol)
   Genes: peg.529

Genes: peg.529, peg.1154

Subsystem: Glycolate, glyoxylate interconversions